Alkane metabolism in Yarrowia lipolytica CLIB122
Subsystem of Model Exported from COBRA Toolbox (Ampholyt/ppa-yli-comparison), a genome-scale metabolic model of Yarrowia lipolytica CLIB122. It holds 12 reactions and 13 genes.

- H+_p+1 + NADPH + oxygen + decane <=> H2O + NADP(+) + decanol in the cytoplasm. alkane oxidase (C10), encoded by YALI0E25982g or YALI0B13816g.
- H2O + 2 NAD + decanol <=> 2 H+_p+1 + 2 NADH + decanal in the cytoplasm. long-chain alcohol dehydrogenase (C10), encoded by YALI0F09603g or YALI0D25630g or YALI0E07787g or YALI0A16379g or YALI0E15818g or YALI0D02167g or YALI0A15147g or YALI0E07766g.
- H+_p+1 + NADPH + oxygen + dodecane <=> H2O + NADP(+) + dodecanol in the cytoplasm. alkane oxidase (C12), encoded by YALI0B01848g or YALI0B13816g.
- H2O + 2 NAD + dodecanol <=> 2 H+_p+1 + 2 NADH + dodecanal in the cytoplasm. long-chain alcohol dehydrogenase (C12), encoded by YALI0F09603g or YALI0D25630g or YALI0E07787g or YALI0A16379g or YALI0E15818g or YALI0D02167g or YALI0A15147g or YALI0E07766g.
- H+_p+1 + NADPH + oxygen + hexadecane <=> H2O + NADP(+) + hexadecanol in the cytoplasm. alkane oxidase (C16), encoded by YALI0B01848g or YALI0B13816g or YALI0F01320g.
- H2O + 2 NAD + hexadecanol <=> 2 H+_p+1 + 2 NADH + hexadecanal in the cytoplasm. long-chain alcohol dehydrogenase (C16), encoded by YALI0F09603g or YALI0D25630g or YALI0E07787g or YALI0A16379g or YALI0E15818g or YALI0D02167g or YALI0A15147g or YALI0E07766g.
- oxygen + hexadecanol => hydrogen peroxide + hexadecanal in the cytoplasm. long-chain alcohol oxidase (C16), encoded by YALI0B14014g.
- H2O + NAD + dodecanal => 2 H+_p+1 + NADH + decanoate in the cytoplasm. long-chain aldehyde dehydrogenase (C12), encoded by YALI0F09603g or YALI0D25630g or YALI0E07787g or YALI0A16379g or YALI0E15818g or YALI0D02167g or YALI0A15147g or YALI0E07766g.
- oxygen + dodecanol => hydrogen peroxide + dodecanal in the cytoplasm. long-chain alcohol oxidase (C12), encoded by YALI0B14014g.
- H2O + NAD + decanal => 2 H+_p+1 + NADH + decanoate in the cytoplasm. long-chain aldehyde dehydrogenase (C10), encoded by YALI0F09603g or YALI0D25630g or YALI0E07787g or YALI0A16379g or YALI0E15818g or YALI0D02167g or YALI0A15147g or YALI0E07766g.
- H2O + NAD + decanal => 2 H+_p+1 + NADH + decanoate in the cytoplasm. long-chain aldehyde dehydrogenase (C16), encoded by YALI0F09603g or YALI0D25630g or YALI0E07787g or YALI0A16379g or YALI0E15818g or YALI0D02167g or YALI0A15147g or YALI0E07766g.
- oxygen + decanol => hydrogen peroxide + decanal in the cytoplasm. long-chain alcohol oxidase (C10), encoded by YALI0B14014g.